De Novo Triacylglycerol Biosynthesis TG(21:0/a-25:0/i-14:0) (SMP0105965, PW107006)

Organism: Rattus norvegicus
Category: Metabolic

Steps:
1. NADH + Dihydroxyacetone phosphate + Hydrogen Ion => NAD + Glycerol 3-phosphate; catalysed by Glycerol-3-phosphate dehydrogenase [NAD(+)], cytoplasmic (Gpd1l)
2. Heneicosanoyl-CoA + Glycerol 3-phosphate => Coenzyme A + LPA(21:0/0:0); catalysed by Glycerol-3-phosphate acyltransferase 2, mitochondrial (Gpat2)
3. Transport: LPA(21:0/0:0) [Mitochondrial Outer Membrane] => LPA(21:0/0:0) [Endoplasmic Reticulum Membrane]
4. LPA(21:0/0:0) + Anteisopentacosanoyl-CoA => Coenzyme A + PA(21:0/a-25:0); catalysed by 1-acylglycerol-3-phosphate O-acyltransferase 1
5. Water + PA(21:0/a-25:0) => DG(21:0/a-25:0/0:0) + Phosphate; catalysed by Lipin 2
6. DG(21:0/a-25:0/0:0) + Isotetradecanoyl-CoA => TG(21:0/a-25:0/i-14:0) + Coenzyme A; catalysed by Diacylglycerol O-acyltransferase (Dgat1)

Linked pathways:
Glycolysis via Dihydroxyacetone phosphate

Proteins:
Glycerol-3-phosphate dehydrogenase [NAD(+)] (Gpd1l, D3ZAP9); Glycerol-3-phosphate acyltransferase 2, mitochondrial (Gpat2, D3ZI76); 1-acylglycerol-3-phosphate O-acyltransferase 1; Lipin 2; Diacylglycerol O-acyltransferase 1 (Dgat1, Q9ERM3)

Metabolites:
Anteisopentacosanoyl-CoA; Coenzyme A; DG(21:0/a-25:0/0:0); Dihydroxyacetone phosphate; Glycerol 3-phosphate; Heneicosanoyl-CoA; Hydrogen Ion; Isotetradecanoyl-CoA; LPA(21:0/0:0); NAD; NADH; PA(21:0/a-25:0); Phosphate; TG(21:0/a-25:0/i-14:0); Water

Summary:
A triglyceride (TG, triacylglycerol, TAG, or triacylglyceride) is an ester derived from glycerol and three fatty acids. Triglycerides are the main constituents of body fat in humans and other animals, as well as vegetable fat. They are also present in the blood to enable the bidirectional transference of adipose fat and blood glucose from the liver, and are a major component of human skin oils (Wikipedia). De novo biosynthesis of triglycerides is also known as the phosphatidic acid pathway, and it is mainly associated with the liver and adipose tissue. All membrane-localized enzymes are coloured dark green in the image. First, dihydroxyacetone phosphate (or glycerone phosphate) from glycolysis is used by the cytosolic enzyme glycerol-3-phosphate dehydrogenase [NAD(+)] to synthesize sn-glycerol 3-phosphate. Second, the mitochondrial outer membrane enzyme glycerol-3-phosphate acyltransferase esterifies an acyl-group to the sn-1 position of sn-glycerol 3-phosphate to form 1-acyl-sn-glycerol 3-phosphate (lysophosphatidic acid or LPA). The next three steps are localized to the endoplasmic reticulum membrane. The enzyme 1-acyl-sn-glycerol-3-phosphate acyltransferase converts LPA into phosphatidic acid (1,2-diacyl-sn-glycerol 3-phosphate) by esterifying an acyl-group to the sn-2 position of the glycerol backbone. Next, magnesium-dependent phosphatidate phosphatase catalyzes the conversion of phosphatidic acid into diacylglycerol. Last, the enzyme diacylglycerol O-acyltransferase synthesizes triacylglycerol from diacylglycerol and a fatty acyl-CoA.